starch degradation II in an organism or community that the file does not name
Subsystem of L_lactis_NZ9000 (DriesClose/Validation-PaRMMoSaHN), a genome-scale metabolic model of an organism or community that the file does not name. It holds 8 reactions and 3 genes.

1. Amylomaltase (maltotriose), EC 2.4.1.25, 2.4.1.3
   Maltose + Amylotriose ⇌ D-Glucose + Maltotetraose  (cytosol)
   Genes: KDHFCO_03925
   MetaNetX MNXR95800

2. Amylomaltase (maltotetraose), EC 2.4.1.25, 2.4.1.3
   Maltose + Maltotetraose ⇌ D-Glucose + Maltopentaose  (cytosol)
   Genes: KDHFCO_03925
   MetaNetX MNXR95801

3. Amylomaltase (maltopentaose), EC 2.4.1.25, 2.4.1.3
   Maltose + Maltopentaose ⇌ D-Glucose + Maltohexaose  (cytosol)
   Genes: KDHFCO_03925
   MetaNetX MNXR95802

4. Amylomaltase (maltohexaose), EC 2.4.1.25, 2.4.1.3
   Maltose + Maltohexaose ⇌ D-Glucose + Maltoheptaose  (cytosol)
   Genes: KDHFCO_03925
   MetaNetX MNXR95803

5. alpha or beta glcosidase (acting on maltotridecaose), EC 3.2.1.1
   Maltotridecaose-e0 + 6 H2O → D-Glucose + 6 Maltose  (extracellular space)
   Genes: KDHFCO_03915 or KDHFCO_03925 or KDHFCO_03930

6. alpha or beta glcosidase (acting on maltooctaose), EC 3.2.1.1
   3 H2O + Maltooctaose-e0 → 4 Maltose  (extracellular space)
   Genes: KDHFCO_03915 or KDHFCO_03925 or KDHFCO_03930

7. alpha or beta glcosidase (acting on maltohexose), EC 3.2.1.1
   2 H2O + Maltohexaose-e0 → 3 Maltose  (extracellular space)
   Genes: KDHFCO_03915 or KDHFCO_03925 or KDHFCO_03930

8. alpha or beta glcosidase (acting on maltoundecaose), EC 3.2.1.1
   5 H2O + Maltoundecaose-e0 → D-Glucose + 5 Maltose  (extracellular space)
   Genes: KDHFCO_03915 or KDHFCO_03925 or KDHFCO_03930